Bile Acid Biosynthesis in an organism or community that the file does not name
Subsystem of iHsaEC21_clean (MSBIDynamics/HMPV-Host-VBOF), a genome-scale metabolic model of an organism or community that the file does not name. It holds 4 reactions and 4 genes.
The model file names no subsystems; reactions are grouped by the subsystem or pathway that their identifiers have in BiGG, VMH, KEGG or MetaCyc, so a group may be only a fragment of its pathway.

reaction | equation | compartment | EC | gene rule | PMID
CH25H: cholesterol 25-hydroxylase | Cholesterol + H+ + NADPH + O2 → 25-Hydroxycholesterol + H2O + NADP+ | CCO-ER | - | CH25H | -
P4507B11r: oxysterol 7alpha-hydroxylase | H+ + NADPH + O2 + 25-Hydroxycholesterol → 7-alpha,25-Dihydroxycholesterol + H2O + NADP+ | CCO-ER | 1.14.13.100 | CYP7B1 | -
P45046A1r: cytochrome P450, family 46, subfamily A, polypeptide 1 | Cholesterol + H+ + NADPH + O2 → H2O + NADP+ + 24-Hydroxycholesterol | CCO-ER | 1.14.13.98 | CYP46A1 | -
P45039A1r: oxysterol 7-alpha-hydroxylase | 24-Hydroxycholesterol + H+ + NADPH + O2 → 7-alpha,24(S)-Dihydroxycholesterol + H2O + NADP+ | CCO-ER | 1.14.13.99 | CYP39A1 | -